AGORA 1.03 Dyadobacter beijingensis DSM 21582: Tyrosine metabolism
Organism: Dyadobacter beijingensis DSM 21582
11 reactions and 23 genes.

1. 3, 4-Dihydroxyphenylethyleneglycol:NAD+ Oxidoreductase (34DHOXPEGOX), EC 1.1.1.1
   3,4-Dihydroxymandelaldehyde + H+ + NADH <-> 3,4-Dihydroxyphenylethyleneglycol + NAD+  (cytosol)
   Genes: g.29596.CDS.4374 or g.29596.CDS.4641 or g.29596.CDS.5898 or g.29596.CDS.4756

2. 3-Hydroxy-L-Tyrosine Carboxy-Lyase (3HLYTCL), EC 4.1.1.28
   L-dopa + H+ -> CO2 + dopaminium(1+)  (cytosol)
   Genes: g.29596.CDS.6148

3. 5 carboxymethyl 2 hydroxymuconate delta isomerase (5CM2HMUDI)
   5-Carboxymethyl-2-hydroxymuconate <-> 5-Carboxy-2-oxohept-3-enedioate  (cytosol)
   Genes: g.29596.CDS.897 or g.29596.CDS.3691

4. 2,4-dihydroxyhept-2-ene-1,7-dioic acid aldolase (DHEDAA), EC 4.1.2, 4.1.2.52
   2,4-Dihydroxyhept-2-enedioate -> pyruvate + Succinic semialdehyde  (cytosol)
   Genes: g.29596.CDS.3983 or g.29596.CDS.1081

5. Arogenate dehydrogenase (NAD+) (L_AROND)
   L-Arogenate + NAD+ <-> CO2 + NADH + L-tyrosine  (cytosol)
   Genes: 1121482.3.peg.167

6. L-Tyrosine Carboxy-Lyase (TYRCBOX), EC 4.1.1.25, 4.1.1.28
   H+ + L-tyrosine -> CO2 + tyraminium  (cytosol)
   Genes: g.29596.CDS.3245 or g.29596.CDS.6148

7. Tyrosine Transaminase (TYRTA), EC 2.6.1.1, 2.6.1.5, 2.6.1.57
   2-Oxoglutarate + L-tyrosine <-> 3-(4-hydroxyphenyl)pyruvate + L-glutamate(1-)  (cytosol)
   Genes: (g.29596.CDS.728 or g.29596.CDS.5599 or g.29596.CDS.5670 or g.29596.CDS.49 or g.29596.CDS.4099 or g.29596.CDS.980) or g.29596.CDS.980 or ((g.29596.CDS.237 or g.29596.CDS.4537 or g.29596.CDS.3898) and unknown gene)

8. 4-Hydroxyphenylpyruvate:Oxygen Oxidoreductase (34HPPOR), EC 1.13.11.27
   3-(4-hydroxyphenyl)pyruvate + O2 -> CO2 + homogentisate  (cytosol)
   Genes: g.29596.CDS.1481 or g.29596.CDS.1481

9. Homogentisate:Oxygen 1, 2-Oxidoreductase (Decyclizing) (HGNTOR), EC 1.13.11.5
   homogentisate + O2 -> 4-maleylacetoacetate + H+  (cytosol)
   Genes: g.29596.CDS.1311

10. prephenate dehydrogenase (PPND), EC 1.3.1.12
   NAD+ + Prephenate -> 3-(4-hydroxyphenyl)pyruvate + CO2 + NADH  (cytosol)
   Genes: 1121482.3.peg.167

11. PrephenateNADP+ oxidoreductase(decarboxylating) (PPND2), EC 1.3.1.13
   NADP+ + Prephenate -> 3-(4-hydroxyphenyl)pyruvate + CO2 + NADPH  (cytosol)
   Genes: g.29596.CDS.833